AGORA2 Helicobacter pylori NQ4191: Lipopolysaccharide biosynthesis
Organism: Helicobacter pylori NQ4191
31 reactions and 20 genes.
Reactions are grouped by the subsystem they have in other AGORA2 strains.

- D-Arabinose 5-phosphate + Water + Phosphoenolpyruvate <-> 3-Deoxy-D-manno-octulosonate 8-phosphate + hydrogenphosphate in the cytoplasm. 3-deoxy-D-manno-octulosonic-acid 8-phosphate synthease, reversible (EC 2.5.1.55), encoded by HPNQ4191_RS06030.
- Water + 3-Deoxy-D-manno-octulosonate 8-phosphate -> 3-Deoxy-D-manno-2-octulosonate + hydrogenphosphate in the cytoplasm. 3-deoxy-manno-octulosonate-8-phosphatase (EC 3.1.3.45), encoded by WP_000593675.1 or HPNQ4191_RS06140.
- CTP + 3-Deoxy-D-manno-2-octulosonate -> CMP-3-deoxy-D-manno-octulosonate + Diphosphate in the cytoplasm. 3-deoxy-manno-octulosonate cytidylyltransferase (EC 2.7.7.38), encoded by HPNQ4191_RS07715 or WP_000656972.1 or HPNQ4191_RS04990.
- CMP-3-deoxy-D-manno-octulosonate + KDO-lipid IV(A) <-> CMP + proton + KDO(2)-lipid IV(A) in the cytoplasm. 3-deoxy-D-manno-octulosonic acid transferase (EC 2.4.99.13), no gene assigned.
- Dodecanoyl-ACP (n-C12:0ACP) + KDO(2)-lipid IV(A) -> acyl carrier protein + KDO(2)-lipid IV(A) with laurate in the cytoplasm. Endotoxin Synthesis (lauroyl transferase) (EC 2.3.1.-), encoded by HPNQ4191_RS07970.
- KDO(2)-lipid IV(A) with laurate + Myristoyl-ACP (n-C14:0ACP) -> acyl carrier protein + KDO(2)-lipid (A) in the cytoplasm. Endotoxin Synthesis (myristoyl transferase) (EC 2.3.1.-), no gene assigned.
- ADP-L-glycero-D-manno-heptose + KDO(2)-lipid (A) -> ADP + proton + heptosyl-kdo2-lipidA in the cytoplasm. heptosyltransferase I (LPS core synthesis) (EC 2.4.1.-), encoded by WP_000684647.1 or HPNQ4191_RS07965.
- ADP-L-glycero-D-manno-heptose + heptosyl-kdo2-lipidA -> ADP + proton + heptosyl-heptosyl-kdo2-lipidA in the cytoplasm. heptosyltransferase II (LPS core synthesis) (EC 2.4.1.-), encoded by HPNQ4191_RS04615 or HPNQ4191_RS01455.
- ATP + heptosyl-heptosyl-kdo2-lipidA -> ADP + proton + phospho-heptosyl-heptosyl-kdo2-lipidA in the cytoplasm. LPS heptose kinase I (LPS core synthesis) (EC 2.7.1.166), no gene assigned.
- ADP-L-glycero-D-manno-heptose + phospho-heptosyl-heptosyl-kdo2-lipidA -> ADP + proton + heptosyl-phospho-heptosyl-heptosyl-kdo2-lipidA in the cytoplasm. heptosyltransferase III (LPS core synthesis) (EC 2.4.1.-), no gene assigned.
- ATP + heptosyl-phospho-heptosyl-heptosyl-kdo2-lipidA -> ADP + proton + phospho-heptosyl-phospho-heptosyl-heptosyl-kdo2-lipidA in the cytoplasm. LPS heptose kinase II (LPS core synthesis) (EC 2.7.1.167), no gene assigned.
- CMP-3-deoxy-D-manno-octulosonate + phospho-heptosyl-phospho-heptosyl-heptosyl-kdo2-lipidA -> CMP + proton + kdo-phospho-heptosyl-phospho-heptosyl-heptosyl-kdo2-lipidA in the cytoplasm. 3-deoxy-D-manno-octulosonic acid transferase III (LPS core biosynthesis) (EC 2.4.99.12), no gene assigned.
- dTDP-L-rhamnose + kdo-phospho-heptosyl-phospho-heptosyl-heptosyl-kdo2-lipidA -> dTDP + proton + inner core oligosaccharide lipid A (E coli) in the cytoplasm. rhamnosyltransferase I (LPS core biosynthesis) (EC 2.4.1.-), no gene assigned.
- inner core oligosaccharide lipid A (E coli) + UDPglucose -> glucosyl-inner core oligosaccharide lipid A + proton + UDP in the cytoplasm. glucosyltransferase I (LPS core synthesis) (EC 2.4.1.-), no gene assigned.
- glucosyl-inner core oligosaccharide lipid A + UDPglucose -> galactosyl-glucosyl-inner core oligosaccharide lipid A + proton + UDP in the cytoplasm. galactosyltransferase I (LPS core synthesis) (EC 2.4.1.-), no gene assigned.
- galactosyl-glucosyl-inner core oligosaccharide lipid A + UDPglucose -> glucosyl-galactosyl-glucosyl-inner core oligosaccharide lipid A + proton + UDP in the cytoplasm. glucosyltransferase II (LPS core synthesis) (EC 2.4.1.-), no gene assigned.
- glucosyl-galactosyl-glucosyl-inner core oligosaccharide lipid A + UDPglucose -> glucosyl-glucosyl-galactosyl-glucosyl-inner core oligosaccharide lipid A + proton + UDP in the cytoplasm. glucosyltransferase III (LPS core synthesis) (EC 2.4.1.-), no gene assigned.
- ADP-L-glycero-D-manno-heptose + glucosyl-glucosyl-galactosyl-glucosyl-inner core oligosaccharide lipid A -> ADP + core oligosaccharide lipid A + proton in the cytoplasm. heptosyltransferase IV (LPS core synthesis) (EC 2.4.1.56), no gene assigned.
- CMP-3-deoxy-D-manno-octulosonate + 2,3,23-Tetrakis(beta-hydroxymyristoyl)-D-glucosaminyl-1,6-beta-D-glucosamine 1,4-bisphosphate -> CMP + proton + KDO-lipid IV(A) in the cytoplasm. 3-deoxy-D-manno-octulosonic acid transferase (EC 2.4.99.12), no gene assigned.
- D-Arabinose + Pyruvate -> 3-Deoxy-D-manno-2-octulosonate in the cytoplasm. 3-Deoxy-D-manno-octulosonate synthase (EC 4.1.2.23), no gene assigned.
- Sedoheptulose 7-phosphate <-> D-Glycero-D-manno-heptose 7-phosphate in the cytoplasm. sedoheptulose 7-phosphate isomerase (reversible) (EC 5.3.1.-), no gene assigned.
- ATP + D-Glycero-D-manno-heptose 7-phosphate -> ADP + D-Glycero-D-manno-heptose 1,7-bisphosphate + proton in the cytoplasm. D-glycero-D-manno-heptose 7-phosphate kinase (EC 2.7.1.167, 2.7.7.70), no gene assigned.
- D-Glycero-D-manno-heptose 1,7-bisphosphate + Water -> D-Glycero-D-manno-heptose 1-phosphate + hydrogenphosphate in the cytoplasm. D-glycero-D-manno-heptose 1,7-bisphosphate phosphatase (EC 3.1.3.82, 3.1.3.83), encoded by HPNQ4191_RS06920.
- ATP + D-Glycero-D-manno-heptose 1-phosphate + proton -> ADP-D-glycero-D-manno-heptose + Diphosphate in the cytoplasm. D-glycero-D-manno-hepose 1-phosphate adenyltransferase (EC 2.7.1.167, 2.7.7.70), no gene assigned.
- ADP-D-glycero-D-manno-heptose -> ADP-L-glycero-D-manno-heptose in the cytoplasm. ADP-D-glycero-D-manno-heptose epimerase (EC 5.1.3.20), encoded by HPNQ4191_RS06915.
- dTDP-4-dehydro-6-deoxy-L-mannose(2-) + proton + Nicotinamide adenine dinucleotide phosphate - reduced <-> dTDP-L-rhamnose + Nicotinamide adenine dinucleotide phosphate in the cytoplasm. dTDP-4-dehydrorhamnose reductase, reversible (EC 1.1.1.133), no gene assigned.
- Water + UDP-3-O-(3-hydroxytetradecanoyl)-N-acetylglucosamine -> Acetate + UDP-3-O-(3-hydroxytetradecanoyl)-D-glucosamine in the cytoplasm. UDP-3-O-acetylglucosamine deacetylase (EC 3.5.1.108), encoded by HPNQ4191_RS06765 or WP_000815211.1.
- (R)-3-Hydroxytetradecanoyl-[acyl-carrier protein] + UDP-3-O-(3-hydroxytetradecanoyl)-D-glucosamine -> acyl carrier protein + proton + UDP-2,3-bis(3-hydroxytetradecanoyl)glucosamine in the cytoplasm. UDP-3-O-(3-hydroxymyristoyl)glucosamine acyltransferase (EC 2.3.1.191), encoded by HPNQ4191_RS05095.
- 2,3-Bis(3-hydroxytetradecanoyl)-beta-D-glucosaminyl 1-phosphate + UDP-2,3-bis(3-hydroxytetradecanoyl)glucosamine -> proton + Lipid A Disaccharide + UDP in the cytoplasm. Lipid A disaccaride synthase (EC 2.4.1.182), encoded by HPNQ4191_RS06955 or WP_001142291.1.
- ATP + Lipid A Disaccharide -> ADP + proton + 2,3,23-Tetrakis(beta-hydroxymyristoyl)-D-glucosaminyl-1,6-beta-D-glucosamine 1,4-bisphosphate in the cytoplasm. Tetraacyldisaccharide 4kinase (EC 2.7.1.130), encoded by HPNQ4191_RS08220 or WP_000833876.1.
- Water + UDP-2,3-bis(3-hydroxytetradecanoyl)glucosamine -> 2 proton + 2,3-Bis(3-hydroxytetradecanoyl)-beta-D-glucosaminyl 1-phosphate + UMP in the cytoplasm. UDP-sugar hydrolase (EC 3.6.1.45), no gene assigned.